# Phosphatidylethanolamine Biosynthesis PE(20:4(5Z,8Z,11Z,14Z)-OH(16R)/20:0) (SMP0127443, PW129062)

Organism: Homo sapiens
Category: Metabolic

## Reactions among these elements
1. Ethanolamine + Adenosine triphosphate => O-Phosphoethanolamine + Adenosine diphosphate + Hydrogen Ion; catalyst: Choline/ethanolamine kinase (CHKA)
2. Cytidine triphosphate + O-Phosphoethanolamine => Pyrophosphate + CDP-ethanolamine; catalyst: Ethanolamine-phosphate cytidylyltransferase (PCYT2)

## Proteins
Choline/ethanolamine kinase (CHKB, Q9Y259); Ethanolamine-phosphate cytidylyltransferase (PCYT2, Q99447); PhosphatidylSerine SYnthase; Choline/EthanolaminePhosphoTransferase

## Genes in the diagram
CHKA, PTDSS1, PISD, CEPT1

## Metabolites
Adenosine diphosphate; Adenosine triphosphate; Carbon dioxide; CDP-ethanolamine; Choline; Cytidine monophosphate; Cytidine triphosphate; Ethanolamine; Hydrogen Ion; L-Serine; O-Phosphoethanolamine; Phosphatidylcholine; Pyrophosphate

## Summary
Phosphatidylethanolamines (PE) are a class of phospholipids that incorporate a phosphoric acid headgroup into a diacylglycerol backbone. They are the second most abundant phospholipid in eukaryotic cell membranes, and contrary to phosphatidylcholine, it is concentrated with phosphatidylserine in the cell membrane's inner leaflet. In Homo sapiens, there exist two phosphatidylethanolamine biosynthesis pathways. In the visualization, all enzymes that are dark green in colour are membrane-localized. The first pathway synthesizes phosphatidylethanolamine from ethanolamine via the Kennedy pathway. First, the cytosol-localized enzyme choline/ethanolamine kinase catalyzes the conversion of choline into phosphocholine. Second, choline-phosphate cytidylyltransferase, localized to the endoplasmic reticulum membrane, catalyzes the conversion of phosphocholine to CDP-choline. Last, choline/ethanolaminephosphotransferase catalyzes phosphatidylcholine biosynthesis from CDP-choline. It requires either magnesium or manganese ions as cofactors. Phosphatidylethanolamine is also synthesized from phosphatidylserine at the mitochondrial inner membrane by phosphatidylserine decarboxylase. Phosphatidylserine, itself, is synthesized using a base-exchange reaction with phosphatidylcholine. This reaction is catalyzed by phosphatidylserine synthase which is located in the endoplasmic reticulum membrane.

## References
PMID 22791820, PMID 10893425, PMID 19915674, PMID 1618328, PMID 16554811, PMID 15489334, PMID 9083101, PMID 14702039